Pathway: alpha-Linolenic acid metabolism - Thermus thermophilus JL-18
KEGG pathway ttl00592
Organism: Thermus thermophilus JL-18 (Prokaryotes > Bacteria > Deinococcota > Thermus)
The steps and any description are KEGG's general ones. This genome's genes are matched to them by orthology.
Class: Metabolism > Lipid metabolism

[Reactions]
* 3-Oxo-OPC8-CoA => OPC6-CoA. OPC6-CoA + Acetyl-CoA <=> CoA + 3-Oxo-OPC8-CoA (R07891, EC 2.3.1.16). Catalysed by acetyl-CoA acyltransferase: TtJL18_1157, TtJL18_1380.
* 3-Oxo-OPC6-CoA => OPC4-CoA. OPC4-CoA + Acetyl-CoA <=> CoA + 3-Oxo-OPC6-CoA (R07895, EC 2.3.1.16). Catalysed by acetyl-CoA acyltransferase: TtJL18_1157, TtJL18_1380.
* 3-Oxo-OPC4-CoA => (+)-7-Isojasmonic acid CoA. (+)-7-Isojasmonic acid CoA + Acetyl-CoA <=> CoA + 3-Oxo-OPC4-CoA (R07899, EC 2.3.1.16). Catalysed by acetyl-CoA acyltransferase: TtJL18_1157, TtJL18_1380.
